Biosynthesis of secondary metabolites - Aphelocoma coerulescens (scrub jay) (part 1 of 2)
KEGG pathway acoe01110
Organism: Aphelocoma coerulescens (scrub jay) (Eukaryotes > Animals > Birds > Passeriformes)
The steps and any description are KEGG's general ones. This genome's genes are matched to them by orthology.
Only part of this genome's gene assignments is listed here.
Class: Pathway map

Heme biosynthesis, animals and fungi, glycine => heme (module M00868, complete in this genome)
(1) Glycine <=> 5-Aminolevulinate. Succinyl-CoA + Glycine <=> 5-Aminolevulinate + CoA + CO2 (R00830, EC 2.3.1.37). Catalysed by 5-aminolevulinate synthase: 138100402, ALAS1 (138117433).
(2) 5-Aminolevulinate <=> Porphobilinogen. 2 5-Aminolevulinate <=> Porphobilinogen + 2 H2O (R00036, EC 4.2.1.24). Catalysed by porphobilinogen synthase: ALAD (138119843).
(3) Porphobilinogen <=> Hydroxymethylbilane. 4 Porphobilinogen + H2O <=> Hydroxymethylbilane + 4 Ammonia (R00084, EC 2.5.1.61). Catalysed by hydroxymethylbilane synthase: HMBS (138098396).
(4) Hydroxymethylbilane <=> Uroporphyrinogen III. Hydroxymethylbilane <=> Uroporphyrinogen III + H2O (R03165, EC 4.2.1.75). Catalysed by uroporphyrinogen-III synthase: UROS (138112720).
(5) Uroporphyrinogen III <=> Coproporphyrinogen III. Uroporphyrinogen III <=> Coproporphyrinogen III + 4 CO2 (R03197, EC 4.1.1.37). Catalysed by uroporphyrinogen decarboxylase: UROD (138114123).
(6) Coproporphyrinogen III <=> Protoporphyrinogen IX. Coproporphyrinogen III + Oxygen <=> Protoporphyrinogen IX + 2 CO2 + 2 H2O (R03220, EC 1.3.3.3). Catalysed by coproporphyrinogen III oxidase: CPOX (138112399).
(7) Protoporphyrinogen IX <=> Protoporphyrin. Protoporphyrinogen IX + 3 Oxygen <=> Protoporphyrin + 3 Hydrogen peroxide (R03222, EC 1.3.3.4). Catalysed by protoporphyrinogen/coproporphyrinogen III oxidase: PPOX (138098526).
(8) Protoporphyrin <=> Heme. Protoporphyrin + Fe2+ <=> Heme + 2 H+ (R00310, EC 4.98.1.1). Catalysed by protoporphyrin/coproporphyrin ferrochelatase: FECH (138103600).

C5 isoprenoid biosynthesis, mevalonate pathway (module M00095, complete in this genome)
(1) Acetyl-CoA <=> Acetoacetyl-CoA. 2 Acetyl-CoA <=> CoA + Acetoacetyl-CoA (R00238, EC 2.3.1.16, 2.3.1.9). Catalysed by acetyl-CoA C-acetyltransferase: ACAT2 (138108279), ACAT1 (138109947); acetyl-CoA acyltransferase 2: ACAA2 (138103317); acetyl-CoA acyltransferase: HADHB (138108802); acetyl-CoA acyltransferase 1: ACAA1 (138106175).
(2) Acetoacetyl-CoA + Acetyl-CoA <=> (S)-3-Hydroxy-3-methylglutaryl-CoA. (S)-3-Hydroxy-3-methylglutaryl-CoA + CoA <=> Acetyl-CoA + H2O + Acetoacetyl-CoA (R01978, EC 2.3.3.10). Catalysed by hydroxymethylglutaryl-CoA synthase: 138102735, HMGCS1 (138103604), HMGCS2 (138113923).
(3) (S)-3-Hydroxy-3-methylglutaryl-CoA <=> (R)-Mevalonate. (R)-Mevalonate + CoA + 2 NADP+ <=> (S)-3-Hydroxy-3-methylglutaryl-CoA + 2 NADPH + 2 H+ (R02082, EC 1.1.1.34). Catalysed by hydroxymethylglutaryl-CoA reductase (NADPH): HMGCR (138102990).
(4) (R)-Mevalonate <=> (R)-5-Phosphomevalonate. ATP + (R)-Mevalonate <=> ADP + (R)-5-Phosphomevalonate (R02245, EC 2.7.1.36). Catalysed by mevalonate kinase: MVK (138119058).
(5) (R)-5-Phosphomevalonate <=> (R)-5-Diphosphomevalonate. ATP + (R)-5-Phosphomevalonate <=> ADP + (R)-5-Diphosphomevalonate (R03245, EC 2.7.4.2). Catalysed by phosphomevalonate kinase: PMVK (138098585).
(6) (R)-5-Diphosphomevalonate <=> Isopentenyl diphosphate. ATP + (R)-5-Diphosphomevalonate <=> ADP + Orthophosphate + Isopentenyl diphosphate + CO2 (R01121, EC 4.1.1.33). Catalysed by diphosphomevalonate decarboxylase: MVD (138116854).
(7) Isopentenyl diphosphate <=> Dimethylallyl diphosphate (R01123, EC 5.3.3.2). Catalysed by isopentenyl-diphosphate Delta-isomerase: IDI1 (138106229).

C10-C20 isoprenoid biosynthesis, non-plant eukaryotes (module M00367, complete in this genome)
(1) Dimethylallyl diphosphate + Isopentenyl diphosphate <=> Geranyl diphosphate. Dimethylallyl diphosphate + Isopentenyl diphosphate <=> Diphosphate + Geranyl diphosphate (R01658, EC 2.5.1.1). Catalysed by farnesyl diphosphate synthase: FDPS (138098690); geranylgeranyl diphosphate synthase, type III: GGPS1 (138108133).
(2) Geranyl diphosphate + Isopentenyl diphosphate <=> trans,trans-Farnesyl diphosphate. Geranyl diphosphate + Isopentenyl diphosphate <=> Diphosphate + trans,trans-Farnesyl diphosphate (R02003, EC 2.5.1.10). Catalysed by farnesyl diphosphate synthase: FDPS; geranylgeranyl diphosphate synthase, type III: GGPS1.
(3) trans,trans-Farnesyl diphosphate + Isopentenyl diphosphate <=> Geranylgeranyl diphosphate. trans,trans-Farnesyl diphosphate + Isopentenyl diphosphate <=> Diphosphate + Geranylgeranyl diphosphate (R02061, EC 2.5.1.29). Catalysed by geranylgeranyl diphosphate synthase, type III: GGPS1.

Ergocalciferol biosynthesis, FPP => ergosterol/ergocalciferol (module M00102, partly present)
(1) trans,trans-Farnesyl diphosphate <=> Presqualene diphosphate. 2 trans,trans-Farnesyl diphosphate <=> Diphosphate + Presqualene diphosphate (R00702, EC 2.5.1.21). Catalysed by farnesyl-diphosphate farnesyltransferase: FDFT1 (138108753).
(2) Presqualene diphosphate <=> Squalene. Presqualene diphosphate + NADPH + H+ <=> Diphosphate + Squalene + NADP+ (R02872, EC 2.5.1.21). Catalysed by farnesyl-diphosphate farnesyltransferase: FDFT1.
(3) Squalene <=> (S)-2,3-Epoxysqualene. Squalene + Oxygen + [Reduced NADPH---hemoprotein reductase] <=> (S)-2,3-Epoxysqualene + [Oxidized NADPH---hemoprotein reductase] + H2O (R02874, EC 1.14.14.17). Catalysed by squalene monooxygenase: SQLE (138105460).
(4) (S)-2,3-Epoxysqualene <=> Lanosterol (R03199, EC 5.4.99.7). Catalysed by lanosterol synthase: LSS (138113512).
(5) Lanosterol <=> 4,4-Dimethyl-5alpha-cholesta-8,14,24-trien-3beta-ol. Lanosterol + 3 [Reduced NADPH---hemoprotein reductase] + 3 Oxygen <=> 4,4-Dimethyl-5alpha-cholesta-8,14,24-trien-3beta-ol + Formate + 3 [Oxidized NADPH---hemoprotein reductase] + 4 H2O (R05640, EC 1.14.14.154). Catalysed by sterol 14alpha-demethylase: CYP51A1 (138106342).
(6) 4,4-Dimethyl-5alpha-cholesta-8,14,24-trien-3beta-ol <=> 14-Demethyllanosterol. 14-Demethyllanosterol + NADP+ <=> 4,4-Dimethyl-5alpha-cholesta-8,14,24-trien-3beta-ol + NADPH + H+ (R05639, EC 1.3.1.70). Catalysed by Delta14-sterol reductase: 138100376; Delta14-sterol reductase (lamin-B receptor): LBR (138107708).
(7) 14-Demethyllanosterol <=> 4alpha-Methylzymosterol-4-carboxylate. 14-Demethyllanosterol + 6 Ferrocytochrome b5 + 3 Oxygen + 6 H+ <=> 4alpha-Methylzymosterol-4-carboxylate + 6 Ferricytochrome b5 + 4 H2O (R07509, EC 1.14.18.9). Catalysed by methylsterol monooxygenase: MSMO1 (138109726).
(8) 4alpha-Methylzymosterol-4-carboxylate <=> 3-Keto-4-methylzymosterol. 4alpha-Methylzymosterol-4-carboxylate + NADP+ <=> 3-Keto-4-methylzymosterol + NADPH + H+ + CO2 (R07494, EC 1.1.1.170). Catalysed by sterol-4alpha-carboxylate 3-dehydrogenase (decarboxylating): NSDHL (138110614).
(9) 3-Keto-4-methylzymosterol <=> 4alpha-Methylzymosterol. 3-Keto-4-methylzymosterol + NADPH + H+ <=> 4alpha-Methylzymosterol + NADP+ (R07495, EC 1.1.1.270). Catalysed by 17beta-estradiol 17-dehydrogenase / 3beta-hydroxysteroid 3-dehydrogenase: HSD17B7 (138113964).
(10) 4alpha-Methylzymosterol <=> 4alpha-Carboxy-5alpha-cholesta-8,24-dien-3beta-ol. 4alpha-Methylzymosterol + 6 Ferrocytochrome b5 + 3 Oxygen + 6 H+ <=> 4alpha-Carboxy-5alpha-cholesta-8,24-dien-3beta-ol + 6 Ferricytochrome b5 + 4 H2O (R12403, EC 1.14.18.9). Catalysed by methylsterol monooxygenase: MSMO1.
(11) 4alpha-Carboxy-5alpha-cholesta-8,24-dien-3beta-ol <=> Zymosterone. 4alpha-Carboxy-5alpha-cholesta-8,24-dien-3beta-ol + NADP+ <=> Zymosterone + NADPH + H+ + CO2 (R12404, EC 1.1.1.170). Catalysed by sterol-4alpha-carboxylate 3-dehydrogenase (decarboxylating): NSDHL.
(12) Zymosterone <=> Zymosterol. Zymosterone + NADPH + H+ <=> Zymosterol + NADP+ (R12405, EC 1.1.1.270). Catalysed by 17beta-estradiol 17-dehydrogenase / 3beta-hydroxysteroid 3-dehydrogenase: HSD17B7.
(13) Zymosterol <=> Fecosterol. Reaction R04427.
(14) Fecosterol => Episterol. Reaction R07497.
(15) Episterol <=> 5-Dehydroepisterol. Episterol + 2 Ferrocytochrome b5 + Oxygen + 2 H+ <=> 5-Dehydroepisterol + 2 Ferricytochrome b5 + 2 H2O (R07491, EC 1.14.19.20). Catalysed by Delta7-sterol 5-desaturase: SC5D (138098362).
(16) 5-Dehydroepisterol <=> Ergosta-5,7,22,24(28)-tetraen-3beta-ol. Reaction R07506.
(17) Ergosta-5,7,22,24(28)-tetraen-3beta-ol <=> Ergosterol. Reaction R05641.
(18) Ergosterol => Vitamin D2. Ergosterol + hn <=> Vitamin D2 (R03677). Non-enzymatic.

Photorespiration (module M00532, partly present)
(1) D-Ribulose 1,5-bisphosphate <=> 2-Phosphoglycolate + 3-Phospho-D-glycerate. Reaction R03140.
(2) 2-Phosphoglycolate <=> Glycolate. 2-Phosphoglycolate + H2O <=> Glycolate + Orthophosphate (R01334, EC 3.1.3.18). Catalysed by phosphoglycolate phosphatase: PGP (138118880).
(3) Glycolate + Oxygen <=> Glyoxylate + Hydrogen peroxide (R00475, EC 1.1.3.15). Catalysed by (S)-2-hydroxy-acid oxidase: HAO1 (138107576), HAO2 (138112276).
(4) Hydrogen peroxide <=> Oxygen. 2 Hydrogen peroxide <=> Oxygen + 2 H2O (R00009, EC 1.11.1.6). Catalysed by catalase: CAT (138111134).
(5) From the product of step 3: Glyoxylate + L-Glutamate <=> 2-Oxoglutarate + Glycine. Glycine + 2-Oxoglutarate <=> Glyoxylate + L-Glutamate (R00372, EC 2.6.1.44). Catalysed by alanine-glyoxylate transaminase / (R)-3-amino-2-methylpropionate-pyruvate transaminase: AGXT2 (138102950); alanine-glyoxylate transaminase / serine-glyoxylate transaminase / serine-pyruvate transaminase: AGXT (138114747).
* Alternative to step 5: Glyoxylate => Glycine. L-Alanine + Glyoxylate <=> Pyruvate + Glycine (R00369, EC 2.6.1.44). Catalysed by alanine-glyoxylate transaminase / (R)-3-amino-2-methylpropionate-pyruvate transaminase: AGXT2; alanine-glyoxylate transaminase / serine-glyoxylate transaminase / serine-pyruvate transaminase: AGXT.
(6) Glycine <=> L-Serine. 5,10-Methylenetetrahydrofolate + Glycine + H2O <=> Tetrahydrofolate + L-Serine (R00945, EC 2.1.2.1). Catalysed by glycine hydroxymethyltransferase: SHMT2 (138099989), SHMT1 (138118772).
(7) L-Serine + Glyoxylate <=> Hydroxypyruvate + Glycine (R00588, EC 2.6.1.45). Catalysed by alanine-glyoxylate transaminase / serine-glyoxylate transaminase / serine-pyruvate transaminase: AGXT.
(8) Hydroxypyruvate <=> D-Glycerate. D-Glycerate + NAD+ <=> Hydroxypyruvate + NADH + H+ (R01388, EC 1.1.1.81). Catalysed by glyoxylate/hydroxypyruvate reductase: GRHPR (138103816). Alternatively: D-Glycerate + NADP+ <=> Hydroxypyruvate + NADPH + H+ (R01392, EC 1.1.1.79, 1.1.1.81). Catalysed by glyoxylate/hydroxypyruvate reductase: GRHPR.
(9) D-Glycerate <=> 3-Phospho-D-glycerate. Reaction R01514.
(10) From the product of step 7: Glycine <=> Ammonia. Glycine + Tetrahydrofolate + NAD+ <=> 5,10-Methylenetetrahydrofolate + Ammonia + CO2 + NADH + H+ (R01221, EC 1.4.1.27). Catalysed by glycine cleavage system P protein (glycine dehydrogenase): GLDC (138103109); dihydrolipoyl dehydrogenase: DLD (138098404); glycine cleavage system T protein (aminomethyltransferase): AMT (138117520); glycine cleavage system H protein: GCSH (138116875).

Glyoxylate cycle (module M00012, partly present)
(1) Acetyl-CoA + Oxaloacetate <=> Citrate. Citrate + CoA <=> Acetyl-CoA + H2O + Oxaloacetate (R00351, EC 2.3.3.1). Catalysed by citrate synthase: CS (138100017).
(2) Citrate <=> cis-Aconitate. Citrate <=> cis-Aconitate + H2O (R01325, EC 4.2.1.3). Catalysed by aconitate hydratase: ACO1 (138102928), ACO2 (138104005).
(3) cis-Aconitate <=> Isocitrate. Isocitrate <=> cis-Aconitate + H2O (R01900, EC 4.2.1.3). Catalysed by aconitate hydratase: ACO1, ACO2.
(4) Isocitrate <=> Glyoxylate. Reaction R00479.
(5) Acetyl-CoA + Glyoxylate => (S)-Malate. Reaction R00472 or R00473 then R10612.
(6) (S)-Malate <=> Oxaloacetate. (S)-Malate + NAD+ <=> Oxaloacetate + NADH + H+ (R00342, EC 1.1.1.37). Catalysed by malate dehydrogenase: MDH1 (138107640); malate dehydrogenase: MDH2 (138120566).

Ornithine-ammonia cycle (module M00978, partly present)
(1) Ammonia <=> L-Glutamine. ATP + L-Glutamate + Ammonia <=> ADP + Orthophosphate + L-Glutamine (R00253, EC 6.3.1.2). Catalysed by glutamine synthetase: GLUL (138113946), 138119680.
(2) L-Glutamine <=> Carbamoyl phosphate. 2 ATP + L-Glutamine + HCO3- + H2O <=> 2 ADP + Orthophosphate + L-Glutamate + Carbamoyl phosphate (R00575, EC 6.3.5.5). Catalysed by carbamoyl-phosphate synthase / aspartate carbamoyltransferase / dihydroorotase: CAD (138108819).
(3) Carbamoyl phosphate <=> L-Citrulline. Carbamoyl phosphate + L-Ornithine <=> Orthophosphate + L-Citrulline (R01398, EC 2.1.3.3). Catalysed by ornithine carbamoyltransferase: OTC (138118327).
(4) L-Citrulline <=> N-(L-Arginino)succinate. ATP + L-Citrulline + L-Aspartate <=> AMP + Diphosphate + N-(L-Arginino)succinate (R01954, EC 6.3.4.5). Catalysed by argininosuccinate synthase: ASS1 (138119710).
(5) N-(L-Arginino)succinate <=> L-Arginine. Reaction R01086.
(6) L-Arginine <=> CO2 + Ammonia. Reaction R13308.

Further reactions
* Obtusifoliol <=> 4alpha-Methyl-5alpha-ergosta-8,14,24(28)-trien-3beta-ol. Obtusifoliol + 3 [Reduced NADPH---hemoprotein reductase] + 3 Oxygen <=> 4alpha-Methyl-5alpha-ergosta-8,14,24(28)-trien-3beta-ol + Formate + 3 [Oxidized NADPH---hemoprotein reductase] + 4 H2O (R05731, EC 1.14.14.154). Catalysed by sterol 14alpha-demethylase: CYP51A1.
* 4alpha-Methyl-5alpha-ergosta-8,14,24(28)-trien-3beta-ol <=> 4alpha-Methylfecosterol. 4alpha-Methyl-5alpha-ergosta-8,14,24(28)-trien-3beta-ol + NADPH + H+ <=> 4alpha-Methylfecosterol + NADP+ (R07483, EC 1.3.1.70). Catalysed by Delta14-sterol reductase: 138100376.
* 4alpha-Methylfecosterol <=> 24-Methylenelophenol (R07484, EC 5.3.3.5). Catalysed by cholestenol Delta-isomerase: 138100429.
* Delta7-Avenasterol <=> 5-Dehydroavenasterol. Delta7-Avenasterol + 2 Ferrocytochrome b5 + Oxygen + 2 H+ <=> 5-Dehydroavenasterol + 2 Ferricytochrome b5 + 2 H2O (R07486, EC 1.14.19.20). Catalysed by Delta7-sterol 5-desaturase: SC5D.
* 5-Dehydroavenasterol <=> Isofucosterol (R07487, EC 1.3.1.21). Catalysed by 7-dehydrocholesterol reductase: DHCR7 (138111158).
* Isofucosterol <=> beta-Sitosterol. Isofucosterol + NADPH + H+ <=> beta-Sitosterol + NADP+ (R07488, EC 1.3.1.-). Catalysed by Delta24-sterol reductase: DHCR24 (138114253).
* 5-Dehydroepisterol <=> 24-Methylenecholesterol (R07492, EC 1.3.1.21). Catalysed by 7-dehydrocholesterol reductase: DHCR7.
* 24-Methylenecholesterol <=> Campesterol. 24-Methylenecholesterol + NADPH + H+ <=> Campesterol + NADP+ (R07493, EC 1.3.1.-). Catalysed by Delta24-sterol reductase: DHCR24.
* OPC8-CoA <=> trans-2-Enoyl-OPC8-CoA. OPC8-CoA + FAD <=> trans-2-Enoyl-OPC8-CoA + FADH2 (R07888, EC 1.3.3.6). Catalysed by acyl-CoA oxidase: ACOX3 (138109994), ACOX1 (138120229).
* 3-Oxo-OPC8-CoA <=> OPC6-CoA. OPC6-CoA + Acetyl-CoA <=> CoA + 3-Oxo-OPC8-CoA (R07891, EC 2.3.1.16). Catalysed by acetyl-CoA acyltransferase 1: ACAA1.
* OPC6-CoA <=> trans-2-Enoyl-OPC6-CoA. OPC6-CoA + FAD <=> trans-2-Enoyl-OPC6-CoA + FADH2 (R07892, EC 1.3.3.6). Catalysed by acyl-CoA oxidase: ACOX3, ACOX1.
* 3-Oxo-OPC6-CoA <=> OPC4-CoA. OPC4-CoA + Acetyl-CoA <=> CoA + 3-Oxo-OPC6-CoA (R07895, EC 2.3.1.16). Catalysed by acetyl-CoA acyltransferase 1: ACAA1.
* OPC4-CoA <=> trans-2-Enoyl-OPC4-CoA. OPC4-CoA + FAD <=> trans-2-Enoyl-OPC4-CoA + FADH2 (R07896, EC 1.3.3.6). Catalysed by acyl-CoA oxidase: ACOX3, ACOX1.
* 3-Oxo-OPC4-CoA <=> (+)-7-Isojasmonic acid CoA. (+)-7-Isojasmonic acid CoA + Acetyl-CoA <=> CoA + 3-Oxo-OPC4-CoA (R07899, EC 2.3.1.16). Catalysed by acetyl-CoA acyltransferase 1: ACAA1.
* 3-Methyl-2-oxobutanoic acid <=> L-Valine. L-Valine + 2-Oxoglutarate <=> 3-Methyl-2-oxobutanoic acid + L-Glutamate (R01214, EC 2.6.1.42). Catalysed by branched-chain amino acid aminotransferase: BCAT2 (138101493), BCAT1 (138104343).
* (S)-3-Methyl-2-oxopentanoic acid <=> L-Isoleucine. L-Isoleucine + 2-Oxoglutarate <=> (S)-3-Methyl-2-oxopentanoic acid + L-Glutamate (R02199, EC 2.6.1.42). Catalysed by branched-chain amino acid aminotransferase: BCAT2, BCAT1.
* L-Glutamate <=> L-Glutamyl-tRNA(Glu). tRNA(Glu) + L-Glutamate + ATP <=> L-Glutamyl-tRNA(Glu) + Diphosphate + AMP (R05578, EC 6.1.1.17). Catalysed by glutamyl-tRNA synthetase: EARS2 (138118496); bifunctional glutamyl/prolyl-tRNA synthetase: EPRS1 (138107800).
* alpha-D-Sedoheptulopyranose 7-phosphate <=> 2-epi-5-epi-Valiolone. alpha-D-Sedoheptulopyranose 7-phosphate <=> 2-epi-5-epi-Valiolone + Orthophosphate (R10937, EC 4.2.3.152). Catalysed by 2-epi-5-epi-valiolone synthase: 138117322.
* Riboflavin <=> FMN. ATP + Riboflavin <=> ADP + FMN (R00549, EC 2.7.1.26). Catalysed by riboflavin kinase: RFK (138103134).
* FMN <=> FAD. ATP + FMN <=> Diphosphate + FAD (R00161, EC 2.7.7.2). Catalysed by FAD synthetase: FLAD1 (138098668).
* 4-Hydroxybenzoate + all-trans-Polyprenyl diphosphate <=> 4-Hydroxy-3-polyprenylbenzoate. all-trans-Polyprenyl diphosphate + 4-Hydroxybenzoate <=> 4-Hydroxy-3-polyprenylbenzoate + Diphosphate (R05000, EC 2.5.1.39). Catalysed by 4-hydroxybenzoate polyprenyltransferase: COQ2 (138109428).
* 2-Methoxy-6-all-trans-polyprenyl-1,4-benzoquinol <=> 5-Methoxy-2-methyl-3-(all-trans-polyprenyl)benzene-1,4-diol. S-Adenosyl-L-methionine + 2-Methoxy-6-all-trans-polyprenyl-1,4-benzoquinol <=> S-Adenosyl-L-homocysteine + 5-Methoxy-2-methyl-3-(all-trans-polyprenyl)benzene-1,4-diol (R09737, EC 2.1.1.201). Catalysed by 2-methoxy-6-polyprenyl-1,4-benzoquinol methylase: COQ5 (138119467).
* D-Fructose 6-phosphate <=> D-Mannose 6-phosphate. D-Mannose 6-phosphate <=> D-Fructose 6-phosphate (R00772, EC 5.3.1.8). Catalysed by mannose-6-phosphate isomerase: MPI (138116270).
* D-Mannose 6-phosphate <=> D-Mannose 1-phosphate (R01818, EC 5.4.2.8). Catalysed by phosphomannomutase: PMM1 (138104001), PMM2 (138118751).
* D-Mannose 1-phosphate <=> GDP-mannose. GTP + D-Mannose 1-phosphate <=> Diphosphate + GDP-mannose (R00885, EC 2.7.7.13). Catalysed by mannose-1-phosphate guanylyltransferase: GMPPA (138113048), GMPPB (138117302).
* L-Methionine <=> S-Adenosyl-L-methionine. Orthophosphate + Diphosphate + S-Adenosyl-L-methionine <=> ATP + L-Methionine + H2O (R00177, EC 2.5.1.6). Catalysed by S-adenosylmethionine synthetase: MAT1A (138112335), MAT2B (138117883), MAT2A (138121832).
* L-Tryptophan <=> Tryptamine. L-Tryptophan <=> Tryptamine + CO2 (R00685, EC 4.1.1.105, 4.1.1.28). Catalysed by aromatic-L-amino-acid/L-tryptophan decarboxylase: DDC (138104858).
* Amylose <=> Starch (R02110, EC 2.4.1.18). Catalysed by 1,4-alpha-glucan branching enzyme: GBE1 (138114790).
* L-Aspartate <=> beta-Alanine. L-Aspartate <=> beta-Alanine + CO2 (R00489, EC 4.1.1.15). Catalysed by glutamate decarboxylase: GAD2 (138106275), GAD1 (138113365).
* dTDP-glucose <=> dTDP-4-oxo-6-deoxy-D-glucose. dTDP-glucose <=> dTDP-4-oxo-6-deoxy-D-glucose + H2O (R06513, EC 4.2.1.46). Catalysed by dTDP-glucose 4,6-dehydratase: TGDS (138107057).
* Phenylpyruvate <=> L-Phenylalanine. L-Phenylalanine + 2-Oxoglutarate <=> Phenylpyruvate + L-Glutamate (R00694, EC 2.6.1.1, 2.6.1.5). Catalysed by tyrosine aminotransferase: TAT (138117183); aspartate aminotransferase, cytoplasmic: GOT1 (138112534); aspartate aminotransferase, mitochondrial: GOT2 (138117259).
* 24-Methylenecholesterol <=> 24-epi-Campesterol. 24-Methylenecholesterol + NADPH + H+ <=> 24-epi-Campesterol + NADP+ (R11096, EC 1.3.1.-). Catalysed by Delta24-sterol reductase: DHCR24.
* trans,trans-Farnesyl diphosphate <=> ditrans,polycis-Polyprenyl diphosphate. trans,trans-Farnesyl diphosphate + n Isopentenyl diphosphate <=> ditrans,polycis-Polyprenyl diphosphate + n Diphosphate (R05556, EC 2.5.1.87). Catalysed by ditrans,polycis-polyprenyl diphosphate synthase: DHDDS (138121901); dehydrodolichyl diphosphate syntase complex subunit NUS1: NUS1 (138108358).
* trans,trans-Farnesyl diphosphate <=> all-trans-Decaprenyl diphosphate. trans,trans-Farnesyl diphosphate + 7 Isopentenyl diphosphate <=> all-trans-Decaprenyl diphosphate + 7 Diphosphate (R09249, EC 2.5.1.91). Catalysed by decaprenyl-diphosphate synthase subunit 1: PDSS1 (138106274); decaprenyl-diphosphate synthase subunit 2: PDSS2 (138108413).
* trans,trans-Farnesyl diphosphate <=> S-Farnesyl protein. trans,trans-Farnesyl diphosphate + Protein-cysteine <=> S-Farnesyl protein + Diphosphate (R09844, EC 2.5.1.58). Catalysed by protein farnesyltransferase subunit beta: FNTB (138111246); protein farnesyltransferase/geranylgeranyltransferase type-1 subunit alpha: FNTA (138103476).
* S-Farnesyl protein <=> Protein C-terminal S-farnesyl-L-cysteine. S-Farnesyl protein + H2O <=> Protein C-terminal S-farnesyl-L-cysteine + Peptide (R09845, EC 3.4.24.84). Catalysed by STE24 endopeptidase: ZMPSTE24 (138121886); intramembrane prenyl-peptidase: RCE1 (138100284).
* Protein C-terminal S-farnesyl-L-cysteine <=> Protein C-terminal S-farnesyl-L-cysteine methyl ester. S-Adenosyl-L-methionine + Protein C-terminal S-farnesyl-L-cysteine <=> S-Adenosyl-L-homocysteine + Protein C-terminal S-farnesyl-L-cysteine methyl ester (R04496, EC 2.1.1.100). Catalysed by protein-S-isoprenylcysteine O-methyltransferase: ICMT (138121379).
* Farnesylcysteine <=> 2-trans,6-trans-Farnesal. Farnesylcysteine + Oxygen + H2O <=> 2-trans,6-trans-Farnesal + L-Cysteine + Hydrogen peroxide (R09562, EC 1.8.3.5, 1.8.3.6). Catalysed by prenylcysteine oxidase / farnesylcysteine lyase: PCYOX1 (138121823).
* Lanosterol <=> 4,4-Dimethyl-5alpha-cholesta-8,14,24-trien-3beta-ol. Lanosterol + 6 Reduced ferredoxin + 6 H+ + 3 Oxygen <=> 4,4-Dimethyl-5alpha-cholesta-8,14,24-trien-3beta-ol + Formate + 6 Oxidized ferredoxin + 4 H2O (R12323, EC 1.14.15.36). Catalysed by sterol 14alpha-demethylase: CYP51A1.
* Zymosterol <=> 5alpha-Cholest-8-en-3beta-ol. Zymosterol + NADPH + H+ <=> 5alpha-Cholest-8-en-3beta-ol + NADP+ (R07498, EC 1.3.1.72). Catalysed by Delta24-sterol reductase: DHCR24.
* Acyl-carrier protein + Malonyl-CoA <=> Malonyl-[acyl-carrier protein]. Malonyl-CoA + Acyl-carrier protein <=> CoA + Malonyl-[acyl-carrier protein] (R01626, EC 2.3.1.39). Catalysed by [acyl-carrier-protein] S-malonyltransferase: MCAT (138104284).
* Acetyl-CoA + Oxaloacetate <=> Citrate. ATP + Citrate + CoA <=> ADP + Orthophosphate + Acetyl-CoA + Oxaloacetate (R00352, EC 2.3.3.8). Catalysed by ATP citrate (pro-S)-lyase: ACLY (138099517).
* Acetyl-CoA <=> Malonyl-CoA. ATP + Acetyl-CoA + HCO3- <=> ADP + Orthophosphate + Malonyl-CoA (R00742, EC 6.4.1.2). Catalysed by acetyl-CoA carboxylase / biotin carboxylase 2: ACACB (138119167); acetyl-CoA carboxylase / biotin carboxylase 1: ACACA (138120663).
* Acetaldehyde <=> Acetate. Acetaldehyde + NAD+ + H2O <=> Acetate + NADH + H+ (R00710, EC 1.2.1.3). Catalysed by aldehyde dehydrogenase (NAD+): ALDH16A1 (138101488), ALDH2 (138119144), 138120429, 138120747; aldehyde dehydrogenase family 9 member A1: ALDH9A1 (138114369); aldehyde dehydrogenase family 7 member A1: ALDH7A1 (138102976).
* Acetate <=> Acetyl-CoA. ATP + Acetate + CoA <=> AMP + Diphosphate + Acetyl-CoA (R00235, EC 6.2.1.1). Catalysed by acetyl-CoA synthetase: ACSS1 (138107672), 138111686, ACSS2 (138121206).
* Propanoyl-CoA + Acetyl-CoA <=> 2-Methylacetoacetyl-CoA. Propanoyl-CoA + Acetyl-CoA <=> CoA + 2-Methylacetoacetyl-CoA (R00927, EC 2.3.1.16). Catalysed by acetyl-CoA acyltransferase 2: ACAA2; acetyl-CoA acyltransferase: HADHB; acetyl-CoA acyltransferase 1: ACAA1.
* cis-beta-D-Glucosyl-2-hydroxycinnamate <=> cis-2-Hydroxycinnamate. cis-beta-D-Glucosyl-2-hydroxycinnamate + H2O <=> cis-2-Hydroxycinnamate + D-Glucose (R04998, EC 3.2.1.21). Catalysed by beta-glucosidase: 138121999.
* Acetaldehyde <=> Acetate. Acetaldehyde + NADP+ + H2O <=> Acetate + NADPH + H+ (R00711, EC 1.2.1.5). Catalysed by aldehyde dehydrogenase (NAD(P)+): 138110738.
* Very-long-chain acyl-CoA + Malonyl-CoA <=> Very-long-chain 3-oxoacyl-CoA. Very-long-chain acyl-CoA + Malonyl-CoA <=> Very-long-chain 3-oxoacyl-CoA + CO2 + CoA (R10825, EC 2.3.1.199). Catalysed by elongation of very long chain fatty acids protein 6: ELOVL6 (138109629), ELOVL3 (138112820); elongation of very long chain fatty acids protein 2: ELOVL2 (138106835); elongation of very long chain fatty acids protein 5: ELOVL5 (138108576); elongation of very long chain fatty acids protein 1: ELOVL1 (138114060); elongation of very long chain fatty acids protein 4: ELOVL4 (138108504); elongation of very long chain fatty acids protein 7: ELOVL7 (138103596).
* Malonyl-CoA <=> Dodecanoyl-[acyl-carrier protein]. Malonyl-CoA + Acetyl-CoA <=> Dodecanoyl-[acyl-carrier protein] (R11671). Catalysed by [acyl-carrier-protein] S-malonyltransferase: MCAT.
* 4-Hydroxybenzoate + all-trans-Nonaprenyl diphosphate <=> 3-Nonaprenyl-4-hydroxybenzoate. all-trans-Nonaprenyl diphosphate + 4-Hydroxybenzoate <=> Diphosphate + 3-Nonaprenyl-4-hydroxybenzoate (R07273, EC 2.5.1.39). Catalysed by 4-hydroxybenzoate polyprenyltransferase: COQ2.
* (9Z,12Z,15Z)-Octadecatrienoic acid <=> Stearidonic acid. (9Z,12Z,15Z)-Octadecatrienoic acid + Reduced acceptor + Oxygen <=> Stearidonic acid + Acceptor + 2 H2O (R07861, EC 1.14.19.-). Catalysed by acyl-CoA 6-desaturase (Delta-6 desaturase): 138111128.
* L-Aspartate <=> Oxaloacetate. L-Aspartate + 2-Oxoglutarate <=> Oxaloacetate + L-Glutamate (R00355, EC 2.6.1.1). Catalysed by aspartate aminotransferase, cytoplasmic: GOT1; aspartate aminotransferase, mitochondrial: GOT2.
* Pyruvate <=> Phosphoenolpyruvate. ATP + Pyruvate <=> ADP + Phosphoenolpyruvate (R00200, EC 2.7.1.40). Catalysed by pyruvate kinase: PKM (138116714).
* Pyruvate <=> Acetyl-CoA. Pyruvate + CoA + NAD+ <=> Acetyl-CoA + CO2 + NADH + H+ (R00209, EC 1.2.1.104). Catalysed by pyruvate dehydrogenase E1 component subunit alpha: PDHA1 (138103721); pyruvate dehydrogenase E1 component subunit beta: PDHB (138117819); dihydrolipoyl dehydrogenase: DLD; pyruvate dehydrogenase E2 component (dihydrolipoyllysine-residue acetyltransferase): DLAT (138098251).
* Oxaloacetate <=> Phosphoenolpyruvate. GTP + Oxaloacetate <=> GDP + Phosphoenolpyruvate + CO2 (R00431, EC 4.1.1.32). Catalysed by phosphoenolpyruvate carboxykinase (GTP): PCK1 (138121127).
* Oxaloacetate <=> Phosphoenolpyruvate. ITP + Oxaloacetate <=> IDP + Phosphoenolpyruvate + CO2 (R00726, EC 4.1.1.32). Catalysed by phosphoenolpyruvate carboxykinase (GTP): PCK1.
* Sinapyl alcohol <=> Syringyl lignin (R03919, EC 1.11.1.7). Catalysed by peroxiredoxin 6: PRDX6 (138114377).
* 3,4-Dihydroxy-L-phenylalanine <=> Dopamine. 3,4-Dihydroxy-L-phenylalanine <=> Dopamine + CO2 (R02080, EC 4.1.1.28). Catalysed by aromatic-L-amino-acid/L-tryptophan decarboxylase: DDC.
* Dopamine <=> 3,4-Dihydroxyphenylacetaldehyde. Dopamine + H2O + Oxygen <=> 3,4-Dihydroxyphenylacetaldehyde + Ammonia + Hydrogen peroxide (R04300, EC 1.4.3.21, 1.4.3.4). Catalysed by monoamine oxidase: MAOB (138115790), 138115947; primary-amine oxidase: 138099396.
* L-Tyrosine <=> 3-(4-Hydroxyphenyl)pyruvate. L-Tyrosine + H2O + Oxygen <=> 3-(4-Hydroxyphenyl)pyruvate + Ammonia + Hydrogen peroxide (R00729, EC 1.4.3.2). Catalysed by L-amino-acid oxidase: IL4I1 (138100749).
* L-Tyrosine <=> 3,4-Dihydroxy-L-phenylalanine. L-Tyrosine + Oxygen <=> 3,4-Dihydroxy-L-phenylalanine + H2O (R00731, EC 1.14.18.1). Catalysed by tyrosinase: TYR (138110565).
* L-Tyrosine <=> 3-(4-Hydroxyphenyl)pyruvate. L-Tyrosine + 2-Oxoglutarate <=> 3-(4-Hydroxyphenyl)pyruvate + L-Glutamate (R00734, EC 2.6.1.1, 2.6.1.5). Catalysed by tyrosine aminotransferase: TAT; aspartate aminotransferase, cytoplasmic: GOT1; aspartate aminotransferase, mitochondrial: GOT2.
* L-Tyrosine <=> Tyramine. L-Tyrosine <=> Tyramine + CO2 (R00736, EC 4.1.1.28). Catalysed by aromatic-L-amino-acid/L-tryptophan decarboxylase: DDC.
* Tyramine <=> Dopamine. Tyramine + Oxygen + NADH + H+ <=> Dopamine + NAD+ + H2O (R02383, EC 1.14.18.1). Catalysed by tyrosinase: TYR.
* L-Tyrosine <=> 3,4-Dihydroxy-L-phenylalanine. L-Tyrosine + Tetrahydrobiopterin + Oxygen <=> 3,4-Dihydroxy-L-phenylalanine + 4a-Hydroxytetrahydrobiopterin (R07212, EC 1.14.16.2). Catalysed by tyrosine 3-monooxygenase: 138104475, TH (138111348).
* Coniferyl alcohol <=> Guaiacyl lignin (R02596, EC 1.11.1.7). Catalysed by peroxiredoxin 6: PRDX6.
* 4-Coumaryl alcohol <=> p-Hydroxyphenyl lignin (R04007, EC 1.11.1.7). Catalysed by peroxiredoxin 6: PRDX6.
* Dimethylallyl diphosphate <=> tRNA containing 6-isopentenyladenosine. Dimethylallyl diphosphate + tRNA adenine <=> Diphosphate + tRNA containing 6-isopentenyladenosine (R01122, EC 2.5.1.75). Catalysed by tRNA dimethylallyltransferase: TRIT1 (138121969).
* Menaquinol <=> 2,3-Epoxymenaquinone. 2,3-Epoxymenaquinone + Gla protein + H2O <=> Menaquinol + Gla protein precursor + CO2 + Oxygen (R09991, EC 4.1.1.90). Catalysed by vitamin K-dependent gamma-carboxylase: GGCX (138121831).
* Menaquinone <=> 2,3-Epoxymenaquinone. 2,3-Epoxymenaquinone + Dithiothreitol <=> Menaquinone + Oxidized dithiothreitol + H2O (R09992, EC 1.17.4.4). Catalysed by vitamin-K-epoxide reductase (warfarin-sensitive): VKORC1 (138101146), VKORC1L1 (138120690).
* Phylloquinone <=> Vitamin K1 epoxide. Phylloquinone + Oxidized dithiothreitol + H2O <=> Vitamin K1 epoxide + Dithiothreitol (R03511, EC 1.17.4.4). Catalysed by vitamin-K-epoxide reductase (warfarin-sensitive): VKORC1, VKORC1L1.
* Phylloquinol <=> Vitamin K1 epoxide. Gla protein + Vitamin K1 epoxide + H2O <=> Gla protein precursor + Phylloquinol + CO2 + Oxygen (R05144, EC 4.1.1.90). Catalysed by vitamin K-dependent gamma-carboxylase: GGCX.
* L-Histidine <=> Histamine. L-Histidine <=> Histamine + CO2 (R01167, EC 4.1.1.22). Catalysed by histidine decarboxylase: HDC (138116213).
* 2-Oxoglutarate <=> Succinyl-CoA. 2-Oxoglutarate + CoA + NAD+ <=> Succinyl-CoA + CO2 + NADH + H+ (R08549, EC 1.2.1.105). Catalysed by 2-oxoglutarate dehydrogenase E1 component: OGDHL (138112315), OGDH (138121729); dihydrolipoyl dehydrogenase: DLD; 2-oxoglutarate dehydrogenase E2 component (dihydrolipoamide succinyltransferase): DLST (138111696).
* L-Glutamate <=> L-Glutamyl 5-phosphate. ATP + L-Glutamate <=> ADP + L-Glutamyl 5-phosphate (R00239, EC 2.7.2.11). Catalysed by delta-1-pyrroline-5-carboxylate synthetase: ALDH18A1 (138112750).
* Uroporphyrinogen I <=> Coproporphyrinogen I. Uroporphyrinogen I <=> Coproporphyrinogen I + 4 CO2 (R04972, EC 4.1.1.37). Catalysed by uroporphyrinogen decarboxylase: UROD.
* Coproporphyrinogen III <=> Coproporphyrin III. Coproporphyrinogen III + 3 Oxygen <=> Coproporphyrin III + 3 Hydrogen peroxide (R04178, EC 1.3.3.15). Catalysed by protoporphyrinogen/coproporphyrinogen III oxidase: PPOX.
* Heme <=> Biliverdin. Heme + 3 [Reduced NADPH---hemoprotein reductase] + 3 Oxygen <=> Biliverdin + CO + Fe2+ + 3 [Oxidized NADPH---hemoprotein reductase] + 3 H2O (R00311, EC 1.14.14.18). Catalysed by heme oxygenase 1: HMOX1 (138104110).
* Heme <=> Heme O. Heme + H2O + trans,trans-Farnesyl diphosphate <=> Heme O + Diphosphate (R07411, EC 2.5.1.141). Catalysed by heme o synthase: COX10 (138120046).
* Heme O <=> Heme A. Heme O + H2O + 2 Acceptor <=> Heme A + 2 Reduced acceptor (R07412, EC 1.17.99.9). Catalysed by heme a synthase: COX15 (138112526).
* 3-Phospho-D-glycerate <=> 3-Phospho-D-glyceroyl phosphate. ATP + 3-Phospho-D-glycerate <=> ADP + 3-Phospho-D-glyceroyl phosphate (R01512, EC 2.7.2.3). Catalysed by phosphoglycerate kinase: PGK1 (138110579).
* 3-Phospho-D-glycerate <=> 3-Phosphonooxypyruvate. 3-Phospho-D-glycerate + NAD+ <=> 3-Phosphonooxypyruvate + NADH + H+ (R01513, EC 1.1.1.95). Catalysed by D-3-phosphoglycerate dehydrogenase / 2-oxoglutarate reductase: PHGDH (138113980).
* L-Serine <=> Pyruvate. L-Serine <=> Pyruvate + Ammonia (R00220, EC 4.3.1.17, 4.3.1.19). Catalysed by threonine dehydratase: 138112349; L-serine/L-threonine ammonia-lyase: SDSL (138119114).
* L-Serine <=> O-Phospho-L-serine. O-Phospho-L-serine + H2O <=> L-Serine + Orthophosphate (R00582, EC 3.1.3.3). Catalysed by phosphoserine phosphatase: PSPH (138120441).
* O-Phospho-L-serine <=> 3-Phosphonooxypyruvate. O-Phospho-L-serine + 2-Oxoglutarate <=> 3-Phosphonooxypyruvate + L-Glutamate (R04173, EC 2.6.1.52). Catalysed by phosphoserine aminotransferase: PSAT1 (138103201).
* L-Cystathionine <=> L-Cysteine. L-Cystathionine + H2O <=> L-Cysteine + Ammonia + 2-Oxobutanoate (R01001, EC 4.4.1.1). Catalysed by cystathionine gamma-lyase: CTH (138114347).
* L-Cystathionine <=> L-Homocysteine. L-Cystathionine + H2O <=> L-Homocysteine + Ammonia + Pyruvate (R01286, EC 4.4.1.13). Catalysed by kynurenine---oxoglutarate transaminase / cysteine-S-conjugate beta-lyase / glutamine---phenylpyruvate transaminase: KYAT3 (138113942), KYAT1 (138119828).
* L-Homocysteine <=> L-Methionine. 5-Methyltetrahydrofolate + L-Homocysteine <=> Tetrahydrofolate + L-Methionine (R00946, EC 2.1.1.13). Catalysed by 5-methyltetrahydrofolate--homocysteine methyltransferase: MTR (138108144).
* 2-Oxo-5-methylthiopentanoic acid <=> Homomethionine. 2-Oxo-5-methylthiopentanoic acid + L-Amino acid <=> Homomethionine + 2-Oxo acid (R08622, EC 2.6.1.-). Catalysed by branched-chain amino acid aminotransferase: BCAT2, BCAT1.
* L-Homocysteine <=> L-Methionine. Betaine + L-Homocysteine <=> N,N-Dimethylglycine + L-Methionine (R02821, EC 2.1.1.5). Catalysed by betaine-homocysteine S-methyltransferase: 138103078.
* D-Glycerate <=> 2-Phospho-D-glycerate. D-Glycerate + ATP <=> 2-Phospho-D-glycerate + ADP (R08572, EC 2.7.1.165). Catalysed by glycerate 2-kinase: GLYCTK (138117641).
* 2-Phospho-D-glycerate <=> Phosphoenolpyruvate. 2-Phospho-D-glycerate <=> Phosphoenolpyruvate + H2O (R00658, EC 4.2.1.11). Catalysed by enolase 1/2/3: 138101124, ENO2 (138119489), ENO1 (138121283); enolase 4: ENO4 (138112665).
* 2-Phospho-D-glycerate <=> 3-Phospho-D-glycerate (R01518, EC 5.4.2.11). Catalysed by 2,3-bisphosphoglycerate-dependent phosphoglycerate mutase: PGAM1 (138112551); bisphosphoglycerate/phosphoglycerate mutase: BPGM (138104384).
* Ammonia <=> L-Glutamine. L-Glutamine + H2O <=> L-Glutamate + Ammonia (R00256, EC 3.5.1.2, 6.3.5.5). Catalysed by glutaminase: GLS (138113553); carbamoyl-phosphate synthase / aspartate carbamoyltransferase / dihydroorotase: CAD.
* L-Proline <=> (S)-1-Pyrroline-5-carboxylate. L-Proline + NAD+ <=> (S)-1-Pyrroline-5-carboxylate + NADH + H+ (R01248, EC 1.5.1.2). Catalysed by pyrroline-5-carboxylate reductase: PYCR3 (138105518), PYCR1 (138120212).
* L-Proline <=> (S)-1-Pyrroline-5-carboxylate. L-Proline + NADP+ <=> (S)-1-Pyrroline-5-carboxylate + NADPH + H+ (R01251, EC 1.5.1.2). Catalysed by pyrroline-5-carboxylate reductase: PYCR3, PYCR1.
* L-Proline <=> (S)-1-Pyrroline-5-carboxylate. L-Proline + Quinone <=> (S)-1-Pyrroline-5-carboxylate + Hydroquinone (R01253, EC 1.5.5.2). Catalysed by proline dehydrogenase: PRODH (138119387).
* ATP + Glycerol <=> ADP + sn-Glycerol 3-phosphate (R00847, EC 2.7.1.30). Catalysed by glycerol kinase: GK (138120686).
* ATP + Glycerone <=> ADP + Glycerone phosphate (R01011, EC 2.7.1.29). Catalysed by triose/dihydroxyacetone kinase / FAD-AMP lyase (cyclizing): TKFC (138111076).
* ADP <=> ATP. ATP + H2O <=> ADP + Orthophosphate (R00086, EC 3.6.1.15, 3.6.1.-). Catalysed by adenosinetriphosphatase: ENTPD2 (138119853); nucleoside-triphosphatase: NTPCR (138108115).
* ATP + 1-Acylglycerol <=> ADP + 1-Acyl-sn-glycerol 3-phosphate (R02757, EC 2.7.1.94). Catalysed by acylglycerol kinase: AGK (138104206).
* Links 1-Acylglycerol and Glycerol. 1-Acylglycerol + H2O <=> Glycerol + Fatty acid (R01351, EC 3.1.1.23). Catalysed by acylglycerol lipase: MGLL (138117584); abhydrolase domain-containing protein 16A: ABHD16A (138100743).
* Links D-Glyceraldehyde and D-Glycerate. D-Glyceraldehyde + NAD+ + H2O <=> D-Glycerate + NADH + H+ (R01752, EC 1.2.1.3). Catalysed by aldehyde dehydrogenase (NAD+): ALDH16A1, ALDH2, 138120429, 138120747; aldehyde dehydrogenase family 9 member A1: ALDH9A1; aldehyde dehydrogenase family 7 member A1: ALDH7A1.
* Links Glycerol and Triacylglycerol. Glycerol + Fatty acid <=> Triacylglycerol (R01350, EC 3.1.1.34). Catalysed by lipoprotein lipase: LPL (138103122).
* Links Triacylglycerol and 1,2-Diacyl-sn-glycerol. Triacylglycerol + H2O <=> 1,2-Diacyl-sn-glycerol + Fatty acid (R02250, EC 3.1.1.3). Catalysed by pancreatic triacylglycerol lipase: 138112661; pancreatic lipase-related protein 3: 138112660; patatin-like phospholipase domain-containing protein 2: 138104289, PNPLA2 (138111381); hepatic triacylglycerol lipase: LIPC (138116504); endothelial lipase: LIPG (138103687).
* 1,2-Diacyl-sn-glycerol <=> Phosphatidate. Phosphatidate + H2O <=> 1,2-Diacyl-sn-glycerol + Orthophosphate (R02239, EC 3.1.3.4). Catalysed by phospholipid phosphatase: PLPP2 (138099721), PLPP1 (138102965), PLPP3 (138114262); phosphatidate phosphatase LPIN: LPIN2 (138105016), LPIN1 (138108655), LPIN3 (138121235); diacylglycerol diphosphate phosphatase / phosphatidate phosphatase: PLPP4 (138112685), PLPP5 (138121737).
